A KEGG organism pathway
Organism: Duganella zoogloeoides (Prokaryotes > Bacteria > Betaproteobacteria > Duganella) (part 3 of 3)
Genes are placed on KEGG's reference pathway by orthology. The organism may not use every step.

Further reactions
* CDP-diacylglycerol <=> Phosphatidylserine. CDP-diacylglycerol + L-Serine <=> CMP + Phosphatidylserine (R01800, EC 2.7.8.8). Catalysed by CDP-diacylglycerol---serine O-phosphatidyltransferase: pssA (SR858_17950), pssA (SR858_27595).
* Phosphatidylserine <=> Phosphatidylethanolamine. Phosphatidylserine <=> Phosphatidylethanolamine + CO2 (R02055, EC 4.1.1.65). Catalysed by phosphatidylserine decarboxylase: asd (SR858_09420).
* Phosphatidate <=> CDP-diacylglycerol. CTP + Phosphatidate <=> Diphosphate + CDP-diacylglycerol (R01799, EC 2.7.7.41). Catalysed by phosphatidate cytidylyltransferase: SR858_14355, SR858_14645.
* Phosphatidate <=> 1-Acyl-sn-glycerol 3-phosphate. Phosphatidate + CoA <=> 1-Acyl-sn-glycerol 3-phosphate + Acyl-CoA (R02241, EC 2.3.1.51). Catalysed by 1-acyl-sn-glycerol-3-phosphate acyltransferase: SR858_22195, SR858_22265.
* 1,2-Diacyl-sn-glycerol <=> Phosphatidate. ATP + 1,2-Diacyl-sn-glycerol <=> ADP + Phosphatidate (R02240, EC 2.7.1.107). Catalysed by diacylglycerol kinase (ATP): SR858_04615.
* Phosphatidylcholine <=> (9Z,12Z,15Z)-Octadecatrienoic acid. Phosphatidylcholine + H2O <=> 1-Acyl-sn-glycero-3-phosphocholine + (9Z,12Z,15Z)-Octadecatrienoic acid (R07859, EC 3.1.1.4). Catalysed by phospholipase A1/A2: SR858_12935.
* Phosphatidylcholine <=> (9Z,12Z,15Z)-Octadecatrienoic acid. Phosphatidylcholine + H2O <=> 2-Acyl-sn-glycero-3-phosphocholine + (9Z,12Z,15Z)-Octadecatrienoic acid (R07860, EC 3.1.1.32). Catalysed by phospholipase A1/A2: SR858_12935.
* ADP <=> ATP. ATP + NDP <=> ADP + Nucleoside triphosphate (R00331, EC 2.7.4.6). Catalysed by nucleoside-diphosphate kinase: ndk (SR858_18425).
* L-Glutamate 5-semialdehyde <=> L-Glutamyl 5-phosphate. L-Glutamate 5-semialdehyde + Orthophosphate + NADP+ <=> L-Glutamyl 5-phosphate + NADPH + H+ (R03313, EC 1.2.1.41). Catalysed by glutamate-5-semialdehyde dehydrogenase: SR858_00685.
* N-Acetyl-L-glutamate 5-semialdehyde <=> N-Acetyl-L-glutamate 5-phosphate. N-Acetyl-L-glutamate 5-semialdehyde + Orthophosphate + NADP+ <=> N-Acetyl-L-glutamate 5-phosphate + NADPH + H+ (R03443, EC 1.2.1.38). Catalysed by N-acetyl-gamma-glutamyl-phosphate reductase: argC (SR858_02375).
* S-Adenosylmethioninamine + Putrescine <=> Spermidine. S-Adenosylmethioninamine + Putrescine <=> 5'-Methylthioadenosine + Spermidine (R01920, EC 2.5.1.16). Catalysed by spermidine synthase: SR858_07190, SR858_26055.
* sn-Glycerol 3-phosphate <=> Glycerone phosphate. sn-Glycerol 3-phosphate + NAD+ <=> Glycerone phosphate + NADH + H+ (R00842, EC 1.1.1.94). Catalysed by glycerol-3-phosphate dehydrogenase (NAD(P)+): SR858_25055.
* sn-Glycerol 3-phosphate <=> Glycerone phosphate. sn-Glycerol 3-phosphate + NADP+ <=> Glycerone phosphate + NADPH + H+ (R00844, EC 1.1.1.94). Catalysed by glycerol-3-phosphate dehydrogenase (NAD(P)+): SR858_25055.
* sn-Glycerol 3-phosphate <=> Glycerone phosphate. sn-Glycerol 3-phosphate + FAD <=> Glycerone phosphate + FADH2 (R00848, EC 1.1.5.3). Catalysed by glycerol-3-phosphate dehydrogenase: glpD (SR858_10605).
* sn-Glycerol 3-phosphate <=> 1-Acyl-sn-glycerol 3-phosphate. Acyl phosphate + sn-Glycerol 3-phosphate <=> 1-Acyl-sn-glycerol 3-phosphate + Orthophosphate (R12241, EC 2.3.1.275). Catalysed by acyl phosphate:glycerol-3-phosphate acyltransferase: plsY (SR858_02985).
* D-Ribulose 5-phosphate <=> D-Xylulose 5-phosphate (R01529, EC 5.1.3.1). Catalysed by ribulose-phosphate 3-epimerase: rpe (SR858_01675).
* 2-Polyprenyl-6-methoxyphenol <=> 2-Polyprenyl-6-methoxy-1,4-benzoquinone. 2-Polyprenyl-6-methoxyphenol + Oxygen <=> 2-Polyprenyl-6-methoxy-1,4-benzoquinone + H2O (R08773, EC 1.14.13.-). Catalysed by 2-octaprenyl-6-methoxyphenol hydroxylase: SR858_00560.
* 2-Polyprenyl-6-methoxy-1,4-benzoquinone <=> 2-Polyprenyl-3-methyl-6-methoxy-1,4-benzoquinone. 2-Polyprenyl-6-methoxy-1,4-benzoquinone + S-Adenosyl-L-methionine <=> 2-Polyprenyl-3-methyl-6-methoxy-1,4-benzoquinone + S-Adenosyl-L-homocysteine (R08774). Catalysed by demethylmenaquinone methyltransferase / 2-methoxy-6-polyprenyl-1,4-benzoquinol methylase: ubiE.
* 2-Polyprenyl-3-methyl-6-methoxy-1,4-benzoquinone <=> 2-Polyprenyl-3-methyl-5-hydroxy-6-methoxy-1,4-benzoquinone. 2-Polyprenyl-3-methyl-6-methoxy-1,4-benzoquinone + Reduced acceptor + Oxygen <=> 2-Polyprenyl-3-methyl-5-hydroxy-6-methoxy-1,4-benzoquinone + Acceptor + H2O (R08775, EC 1.14.13.-). Catalysed by 3-demethoxyubiquinol 3-hydroxylase: coq7.
* D-Fructose 6-phosphate <=> D-Fructose 1,6-bisphosphate. ATP + D-Fructose 6-phosphate <=> ADP + D-Fructose 1,6-bisphosphate (R00756, EC 2.7.1.11). Catalysed by ATP-dependent phosphofructokinase / diphosphate-dependent phosphofructokinase: SR858_01190.
* D-Fructose 1,6-bisphosphate <=> Glycerone phosphate + D-Glyceraldehyde 3-phosphate (R01068, EC 4.1.2.13). Catalysed by fructose-bisphosphate aldolase, class II: fba (SR858_01315).
* D-Glyceraldehyde 3-phosphate <=> Glycerone phosphate (R01015, EC 5.3.1.1). Catalysed by triosephosphate isomerase (TIM): tpiA (SR858_17785).
* D-Glyceraldehyde 3-phosphate <=> 3-Phospho-D-glyceroyl phosphate. D-Glyceraldehyde 3-phosphate + Orthophosphate + NAD+ <=> 3-Phospho-D-glyceroyl phosphate + NADH + H+ (R01061, EC 1.2.1.12). Catalysed by glyceraldehyde 3-phosphate dehydrogenase (phosphorylating): gap (SR858_20990).
* D-Glyceraldehyde 3-phosphate + D-Fructose 6-phosphate <=> D-Erythrose 4-phosphate + D-Xylulose 5-phosphate. D-Fructose 6-phosphate + D-Glyceraldehyde 3-phosphate <=> D-Erythrose 4-phosphate + D-Xylulose 5-phosphate (R01067, EC 2.2.1.1). Catalysed by transketolase: tkt (SR858_20995).
* D-Glyceraldehyde 3-phosphate + Sedoheptulose 7-phosphate <=> D-Xylulose 5-phosphate + D-Ribose 5-phosphate. Sedoheptulose 7-phosphate + D-Glyceraldehyde 3-phosphate <=> D-Ribose 5-phosphate + D-Xylulose 5-phosphate (R01641, EC 2.2.1.1). Catalysed by transketolase: tkt.
* D-Ribose 5-phosphate <=> 5-Phospho-alpha-D-ribose 1-diphosphate. ATP + D-Ribose 5-phosphate <=> AMP + 5-Phospho-alpha-D-ribose 1-diphosphate (R01049, EC 2.7.6.1). Catalysed by ribose-phosphate pyrophosphokinase: SR858_24000.
* D-Ribose 5-phosphate <=> D-Ribulose 5-phosphate (R01056, EC 5.3.1.6). Catalysed by ribose 5-phosphate isomerase A: rpiA (SR858_05295).
* D-Glyceraldehyde 3-phosphate + Sedoheptulose 7-phosphate <=> D-Erythrose 4-phosphate + D-Fructose 6-phosphate. Sedoheptulose 7-phosphate + D-Glyceraldehyde 3-phosphate <=> D-Erythrose 4-phosphate + D-Fructose 6-phosphate (R08575, EC 2.2.1.2). Catalysed by transaldolase: tal (SR858_05190).
* D-Fructose 6-phosphate <=> D-Fructose 1,6-bisphosphate. D-Fructose 1,6-bisphosphate + H2O <=> D-Fructose 6-phosphate + Orthophosphate (R00762, EC 3.1.3.11). Catalysed by fructose-1,6-bisphosphatase I: SR858_03700.
* D-Fructose 6-phosphate <=> D-Fructose 1,6-bisphosphate. Diphosphate + D-Fructose 6-phosphate <=> Orthophosphate + D-Fructose 1,6-bisphosphate (R00764, EC 2.7.1.90). Catalysed by ATP-dependent phosphofructokinase / diphosphate-dependent phosphofructokinase: SR858_01190.
* L-2-Aminoadipate <=> 2-Oxoadipate. L-2-Aminoadipate + 2-Oxoglutarate <=> 2-Oxoadipate + L-Glutamate (R01939, EC 2.6.1.39). Catalysed by 2-aminoadipate transaminase: SR858_17285.
* 2-Oxoadipate <=> Glutaryl-CoA. 2-Oxoadipate + CoA + NAD+ <=> Glutaryl-CoA + CO2 + NADH + H+ (R01933, EC 1.2.1.-). Catalysed by dihydrolipoyl dehydrogenase: lpdA, SR858_27010; 2-oxoglutarate dehydrogenase E2 component (dihydrolipoamide succinyltransferase): odhB.
* Glutaryl-CoA <=> Crotonoyl-CoA. Glutaryl-CoA + Electron-transferring flavoprotein <=> Crotonoyl-CoA + Reduced electron-transferring flavoprotein + CO2 (R02488, EC 1.3.8.6). Catalysed by glutaryl-CoA dehydrogenase: SR858_01350.
* Indole <=> L-Tryptophan. L-Serine + Indole <=> L-Tryptophan + H2O (R00674, EC 4.2.1.20). Catalysed by tryptophan synthase alpha chain: trpA; tryptophan synthase beta chain: trpB.
* S-Adenosyl-L-methionine <=> S-Adenosylmethioninamine. S-Adenosyl-L-methionine + H+ <=> S-Adenosylmethioninamine + CO2 (R00178, EC 4.1.1.50). Catalysed by S-adenosylmethionine decarboxylase: speD (SR858_26080).
* L-Arginine <=> Agmatine. L-Arginine <=> Agmatine + CO2 (R00566, EC 4.1.1.19). Catalysed by arginine decarboxylase: SR858_10825.
* Prephenate <=> 3-(4-Hydroxyphenyl)pyruvate. Prephenate + NAD+ <=> 3-(4-Hydroxyphenyl)pyruvate + CO2 + NADH + H+ (R01728, EC 1.3.1.12). Catalysed by prephenate dehydrogenase: SR858_20025.
* Isocitrate <=> Oxalosuccinate. Isocitrate + NADP+ <=> Oxalosuccinate + NADPH + H+ (R01899, EC 1.1.1.42). Catalysed by isocitrate dehydrogenase: SR858_08235, icd (SR858_19500).
* Oxalosuccinate <=> 2-Oxoglutarate. Oxalosuccinate <=> 2-Oxoglutarate + CO2 (R00268, EC 1.1.1.42). Catalysed by isocitrate dehydrogenase: SR858_08235, icd.
* (S)-Malate <=> Oxaloacetate. (S)-Malate + Quinone <=> Oxaloacetate + Hydroquinone (R00361, EC 1.1.5.4). Catalysed by malate dehydrogenase (quinone): mqo (SR858_22595).
* (S)-Malate <=> Fumarate. (S)-Malate <=> Fumarate + H2O (R01082, EC 4.2.1.2). Catalysed by fumarate hydratase, class I: SR858_20805; fumarate hydratase, class II: fumC (SR858_20245).
* D-Glucose 1-phosphate <=> alpha-D-Glucose 6-phosphate (R00959, EC 5.4.2.2). Catalysed by phosphoglucomutase: SR858_04155; phosphomannomutase / phosphoglucomutase: SR858_22225.
* alpha-D-Glucose 6-phosphate <=> beta-D-Glucose 6-phosphate (R02739, EC 5.1.3.15, 5.3.1.9). Catalysed by glucose-6-phosphate 1-epimerase: SR858_02905; glucose-6-phosphate isomerase: pgi (SR858_05220).
* beta-D-Glucose 6-phosphate <=> D-Glucono-1,5-lactone 6-phosphate. beta-D-Glucose 6-phosphate + NADP+ <=> D-Glucono-1,5-lactone 6-phosphate + NADPH + H+ (R02736, EC 1.1.1.363, 1.1.1.49). Catalysed by glucose-6-phosphate 1-dehydrogenase: zwf (SR858_05210).
* beta-D-Glucose 6-phosphate <=> D-Glucono-1,5-lactone 6-phosphate. beta-D-Glucose 6-phosphate + NAD+ <=> D-Glucono-1,5-lactone 6-phosphate + NADH + H+ (R10907, EC 1.1.1.363). Catalysed by glucose-6-phosphate 1-dehydrogenase: zwf.
* alpha-D-Glucose 6-phosphate <=> beta-D-Fructose 6-phosphate (R02740, EC 5.3.1.9). Catalysed by glucose-6-phosphate isomerase: pgi.
* alpha-D-Glucose 6-phosphate <=> D-Fructose 6-phosphate (R13199, EC 5.3.1.9). Catalysed by glucose-6-phosphate isomerase: pgi.
* D-Glucose 1-phosphate <=> D-Glucose 6-phosphate (R08639, EC 5.4.2.2). Catalysed by phosphoglucomutase: SR858_04155; phosphomannomutase / phosphoglucomutase: SR858_22225.
* D-Glucose 6-phosphate <=> D-Glucose. ATP + D-Glucose <=> ADP + D-Glucose 6-phosphate (R00299, EC 2.7.1.2). Catalysed by glucokinase: SR858_04185, glk (SR858_19855), SR858_20920.
* D-Glucose <=> D-Glucono-1,5-lactone. D-Glucose + Quinone <=> D-Glucono-1,5-lactone + Hydroquinone (R00305, EC 1.1.5.9). Catalysed by glucose dehydrogenase: SR858_09140.
* D-Glucono-1,5-lactone <=> D-Gluconic acid. D-Glucono-1,5-lactone + H2O <=> D-Gluconic acid (R01519, EC 3.1.1.17). Catalysed by gluconolactonase: SR858_27575.
* D-Gluconic acid <=> 6-Phospho-D-gluconate. ATP + D-Gluconic acid <=> ADP + 6-Phospho-D-gluconate (R01737, EC 2.7.1.12). Catalysed by gluconokinase: SR858_08390.
* D-Glucose 6-phosphate <=> D-Fructose 6-phosphate (R00771, EC 5.3.1.9). Catalysed by glucose-6-phosphate isomerase: pgi.
* 1D-myo-Inositol 3-phosphate <=> myo-Inositol. 1D-myo-Inositol 3-phosphate + H2O <=> myo-Inositol + Orthophosphate (R01187, EC 3.1.3.25). Catalysed by myo-inositol-1(or 4)-monophosphatase: SR858_06765.
* Starch <=> Maltose + Dextrin. Starch <=> Dextrin + Maltose (R02112, EC 3.2.1.1). Catalysed by alpha-amylase: SR858_04160, SR858_10700.
* Maltodextrin <=> Maltose. Maltodextrin + H2O <=> Maltose (R11262, EC 3.2.1.1). Catalysed by alpha-amylase: SR858_04160, SR858_10700.
* alpha,alpha-Trehalose <=> D-Glucose. alpha,alpha-Trehalose + H2O <=> 2 D-Glucose (R00010, EC 3.2.1.28). Catalysed by alpha,alpha-trehalase: treA (SR858_08215).
* L-Homoserine <=> O-Succinyl-L-homoserine. Succinyl-CoA + L-Homoserine <=> CoA + O-Succinyl-L-homoserine (R01777, EC 2.3.1.46). Catalysed by homoserine O-acetyltransferase/O-succinyltransferase: SR858_02065.
* Succinate <=> Succinyl-CoA. ATP + Succinate + CoA <=> ADP + Orthophosphate + Succinyl-CoA (R00405, EC 6.2.1.5). Catalysed by succinyl-CoA synthetase alpha subunit: sucD (SR858_01240); succinyl-CoA synthetase beta subunit: sucC (SR858_01235).
* Succinate <=> Fumarate. Quinone + Succinate <=> Hydroquinone + Fumarate (R02164, EC 1.3.5.1). Catalysed by succinate dehydrogenase flavoprotein subunit: sdhA (SR858_18580); succinate dehydrogenase iron-sulfur subunit: SR858_18575; succinate dehydrogenase cytochrome b subunit: sdhC (SR858_18590); succinate dehydrogenase membrane anchor subunit: sdhD (SR858_18585).
* Succinate <=> Succinyl-CoA. Succinyl-CoA + Acetate <=> Acetyl-CoA + Succinate (R10343, EC 2.8.3.18). Catalysed by succinyl-CoA:acetate CoA-transferase: SR858_18635.
* L-Threonine <=> Glycine. L-Threonine <=> Glycine + Acetaldehyde (R00751, EC 4.1.2.48). Catalysed by threonine aldolase: ltaE (SR858_18030).
* L-Threonine <=> 2-Oxobutanoate. L-Threonine <=> 2-Oxobutanoate + Ammonia (R00996, EC 4.3.1.19). Catalysed by threonine dehydratase: ilvA.
* Links Echinenone and 3'-Hydroxyechinenone. Echinenone + 2 Reduced ferredoxin + H+ + Oxygen <=> 3'-Hydroxyechinenone + 2 Oxidized ferredoxin + H2O (R07561, EC 1.14.15.24). Catalysed by beta-carotene 3-hydroxylase: SR858_00785.
* Links 3'-Hydroxyechinenone and Adonixanthin. 3'-Hydroxyechinenone + 2 Reduced ferredoxin + H+ + Oxygen <=> Adonixanthin + 2 Oxidized ferredoxin + H2O (R07569, EC 1.14.15.24). Catalysed by beta-carotene 3-hydroxylase: SR858_00785.
* Echinenone <=> 3-Hydroxyechinenone. Echinenone + 2 Reduced ferredoxin + H+ + Oxygen <=> 3-Hydroxyechinenone + 2 Oxidized ferredoxin + H2O (R07562, EC 1.14.15.24). Catalysed by beta-carotene 3-hydroxylase: SR858_00785.
* 3-Hydroxyechinenone <=> Adonixanthin. 3-Hydroxyechinenone + 2 Reduced ferredoxin + H+ + Oxygen <=> Adonixanthin + 2 Oxidized ferredoxin + H2O (R07570, EC 1.14.15.24). Catalysed by beta-carotene 3-hydroxylase: SR858_00785.
* Zeaxanthin <=> Zeaxanthin diglucoside. Zeaxanthin + 2 UDP-glucose <=> Zeaxanthin diglucoside + 2 UDP (R07574, EC 2.4.1.276). Catalysed by zeaxanthin glucosyltransferase: SR858_00805.
* Penicillin <=> 6-Aminopenicillanate. Penicillin + H2O <=> Carboxylate + 6-Aminopenicillanate (R02170, EC 3.5.1.11). Catalysed by penicillin G amidase: SR858_08970.
* Penicillin <=> Penicilloic acid. Penicillin + H2O <=> Penicilloic acid (R06363, EC 3.5.2.6). Catalysed by beta-lactamase class A: bla (SR858_08860).
* Fe-coproporphyrin III <=> Coproporphyrin III. Fe-coproporphyrin III + 2 H+ <=> Coproporphyrin III + Fe2+ (R11329, EC 4.99.1.9). Catalysed by protoporphyrin/coproporphyrin ferrochelatase: hemH.
* Aminofructose 6-phosphate <=> Iminoerythrose 4-phosphate. Aminofructose 6-phosphate + D-Ribose 5-phosphate <=> Iminoerythrose 4-phosphate + Sedoheptulose 7-phosphate (R06590, EC 2.2.1.1). Catalysed by transketolase: tkt.
* AMP <=> ADP. ATP + AMP <=> 2 ADP (R00127, EC 2.7.4.3). Catalysed by adenylate kinase: adk (SR858_19825).
* IMP <=> 1-(5'-Phosphoribosyl)-5-formamido-4-imidazolecarboxamide. IMP + H2O <=> 1-(5'-Phosphoribosyl)-5-formamido-4-imidazolecarboxamide (R01127, EC 3.5.4.10). Catalysed by phosphoribosylaminoimidazolecarboxamide formyltransferase / IMP cyclohydrolase: purH (SR858_02425).
* IMP <=> Xanthosine 5'-phosphate. IMP + NAD+ + H2O <=> Xanthosine 5'-phosphate + NADH + H+ (R01130, EC 1.1.1.205). Catalysed by IMP dehydrogenase: guaB (SR858_14075).
* Xanthosine 5'-phosphate <=> Xanthine. Xanthosine 5'-phosphate + Diphosphate <=> Xanthine + 5-Phospho-alpha-D-ribose 1-diphosphate (R02142, EC 2.4.2.8). Catalysed by hypoxanthine phosphoribosyltransferase: SR858_25950.
* Xanthosine 5'-phosphate <=> Xanthosine. Xanthosine 5'-phosphate + H2O <=> Xanthosine + Orthophosphate (R02719, EC 3.1.3.5). Catalysed by 5'-nucleotidase: SR858_10580, SR858_21590; 5'/3'-nucleotidase: surE (SR858_18480).
* Xanthosine <=> Xanthine. Xanthosine + Orthophosphate <=> Xanthine + alpha-D-Ribose 1-phosphate (R02297, EC 2.4.2.1). Catalysed by purine-nucleoside phosphorylase: xapA (SR858_21495); purine/pyrimidine-nucleoside phosphorylase: SR858_19225.
* L-Asparagine <=> L-Aspartate. L-Asparagine + H2O <=> L-Aspartate + Ammonia (R00485, EC 3.5.1.1). Catalysed by L-asparaginase: SR858_27270.
* Sulfate <=> Adenylyl sulfate. ATP + Sulfate <=> Diphosphate + Adenylyl sulfate (R00529, EC 2.7.7.4). Catalysed by sulfate adenylyltransferase subunit 1: SR858_19360; sulfate adenylyltransferase subunit 2: cysD (SR858_19355).
* Ethanol <=> Acetaldehyde. Ethanol + NAD+ <=> Acetaldehyde + NADH + H+ (R00754, EC 1.1.1.1). Catalysed by S-(hydroxymethyl)glutathione dehydrogenase / alcohol dehydrogenase: SR858_02575, SR858_13470.
* 5-Phosphoribosylamine <=> 5-Phospho-alpha-D-ribose 1-diphosphate. 5-Phosphoribosylamine + Diphosphate + L-Glutamate <=> L-Glutamine + 5-Phospho-alpha-D-ribose 1-diphosphate + H2O (R01072, EC 2.4.2.14). Catalysed by amidophosphoribosyltransferase: purF (SR858_05940).
* Butanoyl-CoA <=> Crotonoyl-CoA. Butanoyl-CoA + FAD <=> FADH2 + Crotonoyl-CoA (R01175, EC 1.3.8.1, 1.3.8.7). Catalysed by butyryl-CoA dehydrogenase: SR858_26765; acyl-CoA dehydrogenase: SR858_19755.
* alpha-D-Glucose <=> beta-D-Glucose (R01602, EC 5.1.3.3). Catalysed by aldose 1-epimerase: SR858_08895, SR858_13555, SR858_16600.
* beta-D-Glucose <=> beta-D-Glucose 6-phosphate. ATP + beta-D-Glucose <=> ADP + beta-D-Glucose 6-phosphate (R01600, EC 2.7.1.2). Catalysed by glucokinase: SR858_04185, glk, SR858_20920.
* Apo-[acyl-carrier protein] <=> Acyl-carrier protein. CoA + Apo-[acyl-carrier protein] <=> Adenosine 3',5'-bisphosphate + Acyl-carrier protein (R01625, EC 2.7.8.7). Catalysed by holo-[acyl-carrier protein] synthase: acpS (SR858_16815).
* alpha-D-Glucose <=> alpha-D-Glucose 6-phosphate. ATP + alpha-D-Glucose <=> ADP + alpha-D-Glucose 6-phosphate (R01786, EC 2.7.1.2). Catalysed by glucokinase: SR858_04185, glk, SR858_20920.
* Bilirubin beta-diglucuronide <=> D-Urobilinogen. Bilirubin beta-diglucuronide + 2 H2O + 3 Reduced acceptor <=> D-Urobilinogen + 2 D-Glucuronate + 3 Acceptor (R04979, EC 3.2.1.31). Catalysed by beta-glucuronidase: SR858_23250.
* Prunasin <=> Mandelonitrile. Prunasin + H2O <=> Mandelonitrile + D-Glucose (R02558, EC 3.2.1.21). Catalysed by beta-glucosidase: SR858_13290, SR858_14005, SR858_14105, SR858_16370, SR858_17845; beta-glucosidase: SR858_00830.
* Prunasin <=> Amygdalin. Prunasin + D-Glucose <=> Amygdalin + H2O (R02985, EC 3.2.1.21). Catalysed by beta-glucosidase: SR858_13290, SR858_14005, SR858_14105, SR858_16370, SR858_17845; beta-glucosidase: SR858_00830.
* (S)-2-Methylbutanoyl-CoA <=> 2-Methylbut-2-enoyl-CoA. (S)-2-Methylbutanoyl-CoA + Acceptor <=> 2-Methylbut-2-enoyl-CoA + Reduced acceptor (R03172, EC 1.3.8.1, 1.3.8.7). Catalysed by butyryl-CoA dehydrogenase: SR858_26765; acyl-CoA dehydrogenase: SR858_19755.
* 5-Phosphoribosylamine <=> 5'-Phosphoribosylglycinamide. ATP + 5-Phosphoribosylamine + Glycine <=> ADP + Orthophosphate + 5'-Phosphoribosylglycinamide (R04144, EC 6.3.4.13). Catalysed by phosphoribosylamine---glycine ligase: purD (SR858_03655).
* 5'-Phosphoribosylglycinamide <=> 5'-Phosphoribosyl-N-formylglycinamide. 10-Formyltetrahydrofolate + 5'-Phosphoribosylglycinamide <=> Tetrahydrofolate + 5'-Phosphoribosyl-N-formylglycinamide (R04325, EC 2.1.2.2). Catalysed by phosphoribosylglycinamide formyltransferase 1: purN (SR858_04500).
* 5'-Phosphoribosyl-N-formylglycinamide <=> 2-(Formamido)-N1-(5'-phosphoribosyl)acetamidine. ATP + 5'-Phosphoribosyl-N-formylglycinamide + L-Glutamine + H2O <=> ADP + Orthophosphate + 2-(Formamido)-N1-(5'-phosphoribosyl)acetamidine + L-Glutamate (R04463, EC 6.3.5.3). Catalysed by phosphoribosylformylglycinamidine synthase: purL (SR858_11970).
* 2-(Formamido)-N1-(5'-phosphoribosyl)acetamidine <=> Aminoimidazole ribotide. ATP + 2-(Formamido)-N1-(5'-phosphoribosyl)acetamidine <=> ADP + Orthophosphate + Aminoimidazole ribotide (R04208, EC 6.3.3.1). Catalysed by phosphoribosylformylglycinamidine cyclo-ligase: purM (SR858_01175).
* Aminoimidazole ribotide <=> 5-Carboxyamino-1-(5-phospho-D-ribosyl)imidazole. ATP + Aminoimidazole ribotide + HCO3- <=> ADP + Orthophosphate + 5-Carboxyamino-1-(5-phospho-D-ribosyl)imidazole (R07404, EC 6.3.4.18). Catalysed by 5-(carboxyamino)imidazole ribonucleotide synthase: SR858_01330.
* 5-Carboxyamino-1-(5-phospho-D-ribosyl)imidazole <=> 1-(5-Phospho-D-ribosyl)-5-amino-4-imidazolecarboxylate (R07405, EC 5.4.99.18). Catalysed by 5-(carboxyamino)imidazole ribonucleotide mutase: purE (SR858_01325).
* 1-(5-Phospho-D-ribosyl)-5-amino-4-imidazolecarboxylate <=> 1-(5'-Phosphoribosyl)-5-amino-4-(N-succinocarboxamide)-imidazole. ATP + 1-(5-Phospho-D-ribosyl)-5-amino-4-imidazolecarboxylate + L-Aspartate <=> ADP + Orthophosphate + 1-(5'-Phosphoribosyl)-5-amino-4-(N-succinocarboxamide)-imidazole (R04591, EC 6.3.2.6). Catalysed by phosphoribosylaminoimidazole-succinocarboxamide synthase: SR858_01320.
* 1-(5'-Phosphoribosyl)-5-amino-4-(N-succinocarboxamide)-imidazole <=> 1-(5'-Phosphoribosyl)-5-amino-4-imidazolecarboxamide. 1-(5'-Phosphoribosyl)-5-amino-4-(N-succinocarboxamide)-imidazole <=> Fumarate + 1-(5'-Phosphoribosyl)-5-amino-4-imidazolecarboxamide (R04559, EC 4.3.2.2). Catalysed by adenylosuccinate lyase: purB (SR858_00425).
* 1-(5'-Phosphoribosyl)-5-amino-4-imidazolecarboxamide <=> 1-(5'-Phosphoribosyl)-5-formamido-4-imidazolecarboxamide. 10-Formyltetrahydrofolate + 1-(5'-Phosphoribosyl)-5-amino-4-imidazolecarboxamide <=> Tetrahydrofolate + 1-(5'-Phosphoribosyl)-5-formamido-4-imidazolecarboxamide (R04560, EC 2.1.2.3). Catalysed by phosphoribosylaminoimidazolecarboxamide formyltransferase / IMP cyclohydrolase: purH.
* 5'-Phosphoribosylglycinamide <=> 5'-Phosphoribosyl-N-formylglycinamide. Formate + ATP + 5'-Phosphoribosylglycinamide <=> ADP + Orthophosphate + 5'-Phosphoribosyl-N-formylglycinamide (R06974, EC 6.3.1.21). Catalysed by phosphoribosylglycinamide formyltransferase 2: purT (SR858_12225).
* 2-Octaprenyl-6-methoxy-1,4-benzoquinone <=> 2-Octaprenyl-3-methyl-6-methoxy-1,4-benzoquinone. 2-Octaprenyl-6-methoxy-1,4-benzoquinone + S-Adenosyl-L-methionine <=> 2-Octaprenyl-3-methyl-6-methoxy-1,4-benzoquinone + S-Adenosyl-L-homocysteine (R04990). Catalysed by demethylmenaquinone methyltransferase / 2-methoxy-6-polyprenyl-1,4-benzoquinol methylase: ubiE.
* 2-Octaprenyl-3-methyl-5-hydroxy-6-methoxy-1,4-benzoquinone <=> Ubiquinone-8. 2-Octaprenyl-3-methyl-5-hydroxy-6-methoxy-1,4-benzoquinone + S-Adenosyl-L-methionine <=> Ubiquinone-8 + S-Adenosyl-L-homocysteine (R05614, EC 2.1.1.64). Catalysed by 2-polyprenyl-6-hydroxyphenyl methylase / 3-demethylubiquinone-9 3-methyltransferase: ubiG.
* Ethanol <=> Acetaldehyde. Ethanol + Ubiquinone <=> Acetaldehyde + Ubiquinol (R09479, EC 1.1.5.5). Catalysed by alcohol dehydrogenase (quinone), cytochrome c subunit: SR858_00240, SR858_25630.
* D-Fructose <=> D-Fructose 6-phosphate. ATP + D-Fructose <=> ADP + D-Fructose 6-phosphate (R00760, EC 2.7.1.4). Catalysed by fructokinase: SR858_00450, SR858_17860.
* Sucrose <=> D-Fructose. Sucrose + H2O <=> D-Fructose + D-Glucose (R00801, EC 3.2.1.20). Catalysed by alpha-glucosidase: SR858_04180, SR858_05640.
* UDP-glucose <=> alpha,alpha'-Trehalose 6-phosphate. UDP-glucose + alpha-D-Glucose 6-phosphate <=> UDP + alpha,alpha'-Trehalose 6-phosphate (R02737, EC 2.4.1.15). Catalysed by trehalose 6-phosphate synthase: SR858_20350.
* alpha,alpha'-Trehalose 6-phosphate <=> alpha,alpha-Trehalose. alpha,alpha'-Trehalose 6-phosphate + H2O <=> alpha,alpha-Trehalose + Orthophosphate (R02778, EC 3.1.3.12). Catalysed by trehalose 6-phosphate phosphatase: otsB (SR858_20345).
* Prephytoene diphosphate <=> all-trans-Phytoene + Diphosphate (R07270, EC 2.5.1.32). Catalysed by 15-cis-phytoene synthase: hpnD.
* Enzyme N6-(dihydrolipoyl)lysine + NAD+ <=> Enzyme N6-(lipoyl)lysine + NADH + H+ (R07618, EC 1.8.1.4). Catalysed by dihydrolipoyl dehydrogenase: lpdA, SR858_27010.

Other genes on the map
* plsX (SR858_16905): phosphate acyltransferase PlsX [K03621; EC 2.3.1.274]

This pathway is Biosynthesis of secondary metabolites - Duganella zoogloeoides.
KEGG pathway dzo01110

Modules complete in this genome
* Shikimate pathway, phosphoenolpyruvate + erythrose-4P => chorismate (M00022)
* Tryptophan biosynthesis, chorismate => tryptophan (M00023)
* Phenylalanine biosynthesis, chorismate => phenylpyruvate => phenylalanine (M00024)
* Riboflavin biosynthesis, plants and bacteria, GTP => riboflavin/FMN/FAD (M00125)
* Histidine biosynthesis, PRPP => histidine (M00026)
* Glyoxylate cycle (M00012)
* Ubiquinone biosynthesis, prokaryotes, chorismate (+ polyprenyl-PP) => ubiquinol (M00117)
* Threonine biosynthesis, aspartate => homoserine => threonine (M00018)
* Lycopene biosynthesis, geranylgeranyl-PP => lycopene (M00097)
* Leucine biosynthesis, 2-oxoisovalerate => 2-oxoisocaproate (M00432)
* dTDP-L-Rha biosynthesis, Glc-1P => dTDP-L-Rha (M00793)
* Zeaxanthin biosynthesis, lycopene => beta-carotene => zeaxanthin (M01045)
